665949.0 (lanl/friendlyNets): Valine, leucine and isoleucine biosynthesis
Organism: Tannerella sp. 6_1_58FAA_CT1
12 reactions and 9 genes.
The model file names no subsystems; reactions are grouped by the subsystem or pathway that their identifiers have in BiGG, VMH, KEGG or MetaCyc, so a group may be only a fragment of its pathway.

1. acetyl-CoA:3-methyl-2-oxobutanoate C-acetyltransferase (thioester-hydrolysing, carboxymethyl-forming) (rxn00902_c0), EC 2.3.3.13, 4.1.3.12
   H2O + Acetyl-CoA + 3-Methyl-2-oxobutanoate → 2-Isopropylmalate + CoA + H+  (cytosol)
   Genes: EHL81675.1

2. 2-Isopropylmalate hydro-lyase (rxn02789_c0), EC 4.2.1.33
   2-Isopropylmalate ⇌ H2O + 2-Isopropylmaleate  (cytosol)
   Genes: (EHL81673.1 and EHL81674.1) or EHL81673.1 or EHL81674.1

3. 3-Isopropylmalate hydro-lyase (rxn02811_c0), EC 4.2.1.33
   3-Isopropylmalate ⇌ 2-Isopropylmaleate + H2O  (cytosol)
   Genes: (EHL81673.1 and EHL81674.1) or EHL81673.1 or EHL81674.1

4. (R)-2,3-Dihydroxy-3-methylpentanoate:NADP+ oxidoreductase (isomerizing) (rxn03435_c0), EC 1.1.1.86
   2,3-Dihydroxy-3-methylvalerate + NADP ⇌ (R)-3-Hydroxy-3-methyl-2-oxopentanoate + NADPH + H+  (cytosol)
   Genes: EHL86709.1

5. 3-Isopropylmalate:NAD+ oxidoreductase (rxn03062_c0), EC 1.1.1.85
   NAD + 3-Isopropylmalate ⇌ 2-isopropyl-3-oxosuccinate + NADH + H+  (cytosol)
   Genes: EHL81671.1

6. 2-Oxo-4-methyl-3-carboxypentanoate decarboxylation (rxn01208_c0)
   H+ + 2-isopropyl-3-oxosuccinate → CO2 + 4MOP  (cytosol)

7. (R)-2,3-Dihydroxy-3-methylpentanoate hydro-lyase (rxn03437_c0), EC 4.2.1.9
   2,3-Dihydroxy-3-methylvalerate → H2O + 3MOP  (cytosol)
   Genes: EHL86705.1

8. (2R,3S)-3-methylmalate:NAD+ oxidoreductase (rxn00735_c0), EC 1.1.1.85
   NADH + CO2 + 2-Oxobutyrate ⇌ D-erythro-3-Methylmalate + NAD  (cytosol)
   Genes: EHL81671.1

9. (R)-2,3-Dihydroxy-3-methylbutanoate:NADP+ oxidoreductase (isomerizing) (rxn03068_c0), EC 1.1.1.86
   NADP + 2,3-Dihydroxy-isovalerate ⇌ 2-Oxo-3-hydroxyisovalerate + NADPH + H+  (cytosol)
   Genes: EHL86709.1

10. rxn05109 (rxn05109_c0), EC 2.3.1.182
   H2O + Pyruvate + Acetyl-CoA → D-Citramalate + CoA + H+  (cytosol)
   Genes: EHL81672.1

11. pyruvate:2-oxobutanoate acetaldehydetransferase (decarboxylating) (rxn08043_c0), EC 2.2.1.6
   Pyruvate + H+ + 2-Oxobutyrate → 2-Aceto-2-hydroxybutanoate + CO2  (cytosol)
   Genes: EHL86706.1 or EHL86707.1

12. (S)-2-Aceto-2-hydroxybutanoate:NADP+ oxidoreductase (isomerizing) (rxn03436_c0), EC 1.1.1.86, 5.4.99.3
   2-Aceto-2-hydroxybutanoate → (R)-3-Hydroxy-3-methyl-2-oxopentanoate  (cytosol)